Glycolysis / Gluconeogenesis in Methanococcus maripaludis (strain C7 / ATCC BAA-1331)
Subsystem of Path2Models BMID000000141190, a genome-scale metabolic model of Methanococcus maripaludis (strain C7 / ATCC BAA-1331). It holds 36 reactions and 52 genes.
The model assigns no subsystems; reactions are grouped by the KEGG pathway of their KEGG reaction, so a group may be only a fragment of its pathway. Arrows are two-way because the pipeline did not curate directions.

- D-fructofuranose 1,6-bisphosphate(4-) <-> D-glyceraldehyde 3-phosphate + glycerone phosphate in the intracellular. D-fructose-1,6-bisphosphate D-glyceraldehyde-3-phosphate-lyase (glycerone-phosphate-forming) (EC 4.1.2.13), encoded by MmarC7_1296 or MmarC7_1319 or MmarC7_1710 or MetaCyc_GHHL_1336_MONOMER or MetaCyc_GHHL_1756_MONOMER.
- glycerone phosphate <-> D-glyceraldehyde 3-phosphate in the intracellular. D-glyceraldehyde-3-phosphate aldose-ketose-isomerase (EC 5.3.1.1), encoded by MmarC7_1711 or MetaCyc_GHHL_1757_MONOMER.
- H(+) + NADH(2-) + 3-phosphonato-D-glyceroyl phosphate(4-) <-> D-glyceraldehyde 3-phosphate + NAD(+) + phosphate in the intracellular. D-glyceraldehyde-3-phosphate:NAD+ oxidoreductase (phosphorylating) (EC 1.2.1.12, 1.2.1.13, 1.2.1.59), encoded by MmarC7_1327.
- H(+) + 3-phosphonato-D-glyceroyl phosphate(4-) + NADPH <-> NADP(+) + D-glyceraldehyde 3-phosphate + phosphate in the intracellular. D-glyceraldehyde-3-phosphate:NADP+ oxidoreductase (phosphorylating) (EC 1.2.1.13, 1.2.1.59), encoded by MmarC7_1327 or MetaCyc_GHHL_1367_MONOMER.
- 2 H(+) + 3-phospho-D-glycerate + 2 reduced ferredoxin <-> 2 oxidized ferredoxin + H2O + D-glyceraldehyde 3-phosphate in the intracellular. D-glyceraldehyde-3-phosphate:ferredoxin oxidoreductase (EC 1.2.7.5, 1.2.7.6), encoded by MmarC7_0192.
- H2O + NADP(+) + D-glyceraldehyde 3-phosphate <-> 2 H(+) + 3-phospho-D-glycerate + NADPH in the intracellular. D-glyceraldehyde 3-phosphate:NADP+ oxidoreductase (EC 1.2.1.9), encoded by MmarC7_0192.
- 3-phospho-D-glycerate <-> 2-phospho-D-glycerate in the intracellular. 2-Phospho-D-glycerate 2,3-phosphomutase (EC 5.4.2.1, 5.4.2.4), encoded by MmarC7_0684 or MmarC7_1111 or MetaCyc_GHHL_692_MONOMER or MetaCyc_GHHL_1150_MONOMER or MetaCyc_GHHL_1666_MONOMER.
- H2O + phosphoenolpyruvate <-> 2-phospho-D-glycerate in the intracellular. 2-phospho-D-glycerate hydro-lyase (phosphoenolpyruvate-forming) (EC 4.2.1.11), encoded by MmarC7_1394 or MetaCyc_GHHL_581_MONOMER or MetaCyc_GHHL_1439_MONOMER.
- 3-phosphonato-D-glyceroyl phosphate(4-) + ADP <-> 3-phospho-D-glycerate + ATP in the intracellular. ATP:3-phospho-D-glycerate 1-phosphotransferase (EC 2.7.2.3), encoded by MmarC7_0780 or MetaCyc_GHHL_790_MONOMER.
- H(+) + CO(2) + reduced ferredoxin + acetyl-CoA(4-) <-> CoA + oxidized ferredoxin + pyruvate in the intracellular. pyruvate:ferredoxin 2-oxidoreductase (CoA-acetylating) (EC 1.2.7.-, 1.2.7.1), encoded by MmarC7_0748 or MmarC7_0749 or MmarC7_0750 or MmarC7_0751 or MmarC7_0577 or MetaCyc_GHHL_519_MONOMER or MetaCyc_GHHL_758_MONOMER or MetaCyc_GHHL_760_MONOMER or MetaCyc_GHHL_761_MONOMER.
- pyruvate + ATP <-> H(+) + ADP + phosphoenolpyruvate in the intracellular. ATP:pyruvate 2-O-phosphotransferase (EC 2.7.1.40), encoded by MmarC7_0853 or MmarC7_1286 or MmarC7_0346 or MetaCyc_GHHL_866_MONOMER.
- CO(2) + ADP + phosphoenolpyruvate <-> ATP + oxaloacetate in the intracellular. ATP:oxaloacetate carboxy-lyase (transphosphorylating;phosphoenolpyruvate-forming) (EC 4.1.1.49), no gene assigned.
- H(+) + H(+) + pyruvate + Thiamine diphosphate <-> CO(2) + 2-Hydroxyethyl-ThPP in the intracellular. pyruvate:thiamin diphosphate acetaldehydetransferase (decarboxylating) (EC 1.2.4.1, 2.2.1.6, 4.1.1.1), encoded by MmarC7_1141 or MmarC7_1674 or MmarC7_1675 or MmarC7_0577 or MmarC7_0748 or MmarC7_0749 or MmarC7_0750 or MmarC7_0751.
- H(+) + [Dihydrolipoyllysine-residue acetyltransferase] S-acetyldihydrolipoyllysine + Thiamine diphosphate <-> 2-Hydroxyethyl-ThPP + Enzyme N6-(lipoyl)lysine in the intracellular. R03270 (EC 1.2.4.1), encoded by MmarC7_0577 or MmarC7_0748 or MmarC7_0749 or MmarC7_0750 or MmarC7_0751.
- H(+) + NADH(2-) + Enzyme N6-(lipoyl)lysine <-> dihydrolipoylprotein + NAD(+) in the intracellular. enzyme N6-(dihydrolipoyl)lysine:NAD+ oxidoreductase (EC 1.8.1.4), encoded by MmarC7_0577 or MmarC7_0560 or MmarC7_0561 or MmarC7_0962 or MmarC7_1000 or MmarC7_1307 or MmarC7_1308 or MmarC7_0748 or MmarC7_0749 or MmarC7_0750 or MmarC7_0751.
- dihydrolipoylprotein + acetyl-CoA(4-) <-> CoA + [Dihydrolipoyllysine-residue acetyltransferase] S-acetyldihydrolipoyllysine in the intracellular. acetyl-CoA:enzyme N6-(dihydrolipoyl)lysine S-acetyltransferase (EC 2.3.1.12), encoded by MmarC7_0577 or MmarC7_0748 or MmarC7_0749 or MmarC7_0750 or MmarC7_0751.
- H2O + acetaldehyde + NAD(+) <-> 2 H(+) + NADH(2-) + acetate in the intracellular. Acetaldehyde:NAD+ oxidoreductase (EC 1.17.1.4, 1.2.1.18, 1.2.1.19, 1.2.1.21, 1.2.1.22, 1.2.1.24, 1.2.1.28, 1.2.1.3, 1.2.1.31, 1.2.1.32, 1.2.1.36, 1.2.1.39, 1.2.1.41, 1.2.1.46, 1.2.1.47, 1.2.1.48, 1.2.1.5, 1.2.1.69, 1.2.1.8, 1.5.1.12), encoded by MetaCyc_GHHL_740_MONOMER.
- diphosphate(3-) + AMP + acetyl-CoA(4-) <-> CoA + acetate + ATP in the intracellular. Acetate:CoA ligase (AMP-forming) (EC 6.2.1.1), encoded by MmarC7_0520 or MmarC7_1148 or MetaCyc_GHHL_1187_MONOMER.
- CoA + acetate + ATP <-> acetyl-CoA(4-) + ADP + phosphate in the intracellular. Acetate:CoA ligase (ADP-forming) (EC 6.2.1.13), encoded by MmarC7_0520 or MmarC7_1148 or MetaCyc_GHHL_1296_MONOMER.
- H(+) + NADH(2-) + pyruvate <-> (S)-lactate + NAD(+) in the intracellular. (S)-Lactate:NAD+ oxidoreductase (EC 1.1.1.27), encoded by MetaCyc_GHHL_387_MONOMER.
- H(+) + NADH(2-) + acetaldehyde <-> ethanol + NAD(+) in the intracellular. ethanol:NAD+ oxidoreductase (EC 1.1.1.1, 1.1.1.6, 1.1.1.71, 1.1.1.78), no gene assigned.
- H2O + D-fructofuranose 1,6-bisphosphate(4-) <-> beta-D-fructofuranose 6-phosphate(2-) + phosphate in the intracellular. D-Fructose-1,6-bisphosphate 1-phosphohydrolase (EC 3.1.3.11), encoded by MmarC7_1319 or MmarC7_0541.
- beta-D-fructofuranose 6-phosphate(2-) <-> alpha-D-glucose 6-phosphate(2-) in the intracellular. alpha-D-Glucose 6-phosphate ketol-isomerase (EC 5.3.1.9), encoded by MmarC7_0540 or MetaCyc_GHHL_545_MONOMER.
- alpha-D-glucose 6-phosphate(2-) <-> beta-D-glucose 6-phosphate(2-) in the intracellular. alpha-D-Glucose 6-phosphate ketol-isomerase (EC 5.1.3.15, 5.3.1.9), encoded by MmarC7_0540.
- beta-D-fructofuranose 6-phosphate(2-) <-> beta-D-glucose 6-phosphate(2-) in the intracellular. D-glucose-6-phosphate aldose-ketose-isomerase (EC 5.3.1.9), encoded by MmarC7_0540 or MetaCyc_GHHL_545_MONOMER.
- H(+) + AMP + beta-D-glucose 6-phosphate(2-) <-> beta-D-glucose + ADP in the intracellular. ADP:D-glucose 6-phosphotransferase (EC 2.7.1.147), encoded by MmarC7_0541 or MetaCyc_GHHL_546_MONOMER.
- H(+) + beta-D-glucose 6-phosphate(2-) + ADP <-> beta-D-glucose + ATP in the intracellular. ATP:beta-D-glucose 6-phosphotransferase (EC 2.7.1.1, 2.7.1.2), encoded by MmarC7_0541.
- beta-D-glucose + an oligophosphate <-> an oligophosphate + beta-D-glucose 6-phosphate(2-) in the intracellular. Polyphosphate:D-glucose 6-phosphotransferase (EC 2.7.1.63), encoded by MmarC7_0541.
- an oligophosphate + alpha-D-glucose <-> an oligophosphate + alpha-D-glucose 6-phosphate(2-) in the intracellular. Polyphosphate:D-glucose 6-phosphotransferase (EC 2.7.1.63), encoded by MmarC7_0541.
- H(+) + AMP + alpha-D-glucose 6-phosphate(2-) <-> ADP + alpha-D-glucose in the intracellular. ADP:D-glucose 6-phosphotransferase (EC 2.7.1.147), encoded by MmarC7_0541.
- H(+) + alpha-D-glucose 6-phosphate(2-) + ADP <-> ATP + alpha-D-glucose in the intracellular. ATP:alpha-D-glucose 6-phosphotransferase (EC 2.7.1.1, 2.7.1.2), encoded by MmarC7_0541.
- H2O + alpha-D-glucose 6-phosphate(2-) <-> phosphate + alpha-D-glucose in the intracellular. alpha-D-Glucose 6-phosphate phosphohydrolase (EC 3.1.3.9), encoded by MmarC7_0541.
- beta-D-glucose <-> alpha-D-glucose in the intracellular. D-glucose 1-epimerase (EC 5.1.3.3), no gene assigned.
- alpha-D-glucose 6-phosphate(2-) <-> alpha-D-glucose 1-phosphate(2-) in the intracellular. alpha-D-Glucose 1-phosphate 1,6-phosphomutase (EC 5.4.2.10, 5.4.2.2, 5.4.2.5, 5.4.2.6, 5.4.2.8), no gene assigned.
- H(+) + AMP + D-fructofuranose 1,6-bisphosphate(4-) <-> ADP + beta-D-fructofuranose 6-phosphate(2-) in the intracellular. ADP:D-fructose-6-phosphate 1-phosphotransferase (EC 2.7.1.146), encoded by MmarC7_0541 or MmarC7_1319 or MetaCyc_GHHL_546_MONOMER.
- H(+) + D-fructofuranose 1,6-bisphosphate(4-) + ADP <-> ATP + beta-D-fructofuranose 6-phosphate(2-) in the intracellular. ATP:D-fructose-6-phosphate 1-phosphotransferase (EC 2.7.1.11), encoded by MmarC7_0541 or MmarC7_1319.